Pathway: Mismatch repair - Haemophilus influenzae F3047 (nontypeable)
KEGG pathway hil03430
Organism: Haemophilus influenzae F3047 (nontypeable) (Prokaryotes > Bacteria > other Gammaproteobacteria > Haemophilus)
Derived from the reference map by orthology, which does not show that the pathway is active here.
Class: Genetic Information Processing > Replication and repair

Genes
* HICON_07880: DNA mismatch repair protein MutS [K03555]
* HICON_03430: DNA mismatch repair protein MutL [K03572]
* HICON_10100: DNA mismatch repair protein MutH [K03573]
* HICON_01080: DNA helicase II [K03657; EC 5.6.2.4]
* HICON_16930: exonuclease I [K01141; EC 3.1.11.1]
* HICON_10160: exodeoxyribonuclease VII large subunit [K03601; EC 3.1.11.6]
* HICON_00830: single-stranded-DNA-specific exonuclease RecJ [K07462; EC 3.1.-.-]
* ssb (HICON_12230): Single-stranded DNA-binding protein [K03111]
* HICON_10440: single-stranded DNA-binding protein [K03111]
* ssb3 (HICON_15400): Single-strand binding protein [K03111]
* HICON_06580: DNA polymerase III alpha subunit [K02337; EC 2.7.7.7]
* HICON_04080: DNA polymerase III, beta subunit [K02338; EC 2.7.7.7]
* HICON_14640: DNA polymerase III/DNA elongation factor III, tau and gamma subunits [K02343; EC 2.7.7.7]
* HICON_04800: DNA polymerase III, delta subunit [K02340; EC 2.7.7.7]
* HICON_09620: DNA polymerase III, delta prime subunit [K02341; EC 2.7.7.7]
* HICON_13360: DNA polymerase III epsilon subunit [K02342; EC 2.7.7.7]
* HICON_17140: DNA polymerase III, chi subunit [K02339; EC 2.7.7.7]
* HICON_02920: DNA polymerase III, psi subunit [K02344; EC 2.7.7.7]
* ligA (HICON_01890): DNA ligase, NAD(+)-dependent [K01972; EC 6.5.1.2]
* HICON_12660: DNA adenine methylase [K06223; EC 2.1.1.72]
